# Purine Degradation (SMP0464140)

Organism: Bartonella quintana str. Toulouse
Category: Metabolite Pathway / Metabolic
Propagated by homology from SMP0001901

## Description
Pseudouridine is phosphorylated by interacting with atp and a psuK resulting in the release of an ADP, a hydrogen ion and a pseudouridine 5'-phosphate. The latter compound then reacts with water through a pseudouridine 5'-phosphate glycosidase resulting in the release of a uracil and D-ribofuranose 5-phosphate